# Nucleotide metabolism - Clostridium sp. AWRP
KEGG pathway clos01232
Organism: Clostridium sp. AWRP (Prokaryotes > Bacteria > Clostridia > Clostridium)
Projected from a reference pathway through KEGG orthologs, so not all of it need apply to this organism.
Class: Pathway map

Adenine ribonucleotide degradation, AMP => Urate (module M00958, partly present):
Step 1: AMP => IMP. Reaction R00181. No gene is listed for this step.
Step 2: IMP => Inosine. IMP + H2O <=> Inosine + Orthophosphate (R01126, EC 3.1.3.5). Catalysed by 5'/3'-nucleotidase: surE (DMR38_17385).
Step 3: From the substrate of step 1: AMP => Adenosine. AMP + H2O <=> Adenosine + Orthophosphate (R00183, EC 3.1.3.5). Catalysed by 5'/3'-nucleotidase: surE.
Step 4: Adenosine => Inosine. Adenosine + H2O <=> Inosine + Ammonia (R01560, EC 3.5.4.4). Catalysed by adenosine deaminase: DMR38_14375; purine-nucleoside/S-methyl-5'-thioadenosine phosphorylase / adenosine deaminase: pgeF (DMR38_06250).
Step 5: Inosine <=> Hypoxanthine. Inosine + Orthophosphate <=> Hypoxanthine + alpha-D-Ribose 1-phosphate (R01863, EC 2.4.2.1). Catalysed by purine-nucleoside phosphorylase: DMR38_10620; purine-nucleoside/S-methyl-5'-thioadenosine phosphorylase / adenosine deaminase: pgeF.
Step 6: Hypoxanthine => Xanthine. Hypoxanthine + NAD+ + H2O <=> Xanthine + NADH + H+ (R01768, EC 1.17.1.4). Catalysed by xanthine dehydrogenase FAD-binding subunit: DMR38_12265.
Step 7: Xanthine => Urate. Xanthine + NAD+ + H2O <=> Urate + NADH + H+ (R02103, EC 1.17.1.4). Catalysed by xanthine dehydrogenase FAD-binding subunit: DMR38_12265.

Guanine ribonucleotide biosynthesis, IMP => GDP,GTP (module M00050, partly present):
Step 1: IMP => Xanthosine 5'-phosphate. IMP + NAD+ + H2O <=> Xanthosine 5'-phosphate + NADH + H+ (R01130, EC 1.1.1.205). Catalysed by IMP dehydrogenase: guaB (DMR38_18530).
Step 2: Xanthosine 5'-phosphate => GMP. ATP + Xanthosine 5'-phosphate + Ammonia <=> AMP + Diphosphate + GMP (R01230, EC 6.3.5.2). Catalysed by GMP synthase (glutamine-hydrolysing): guaA (DMR38_18525). Alternatively: ATP + Xanthosine 5'-phosphate + L-Glutamine + H2O <=> AMP + Diphosphate + GMP + L-Glutamate (R01231, EC 6.3.5.2). Catalysed by GMP synthase (glutamine-hydrolysing): guaA.
Step 3: GMP <=> GDP. ATP + GMP <=> ADP + GDP (R00332, EC 2.7.4.8). Catalysed by guanylate kinase: DMR38_06330.
Step 4: GDP <=> GTP. Reaction R00330. No gene is listed for this step.

Adenine ribonucleotide biosynthesis, IMP => ADP,ATP (module M00049, partly present):
Step 1: IMP => N6-(1,2-Dicarboxyethyl)-AMP. GTP + IMP + L-Aspartate <=> GDP + Orthophosphate + N6-(1,2-Dicarboxyethyl)-AMP (R01135, EC 6.3.4.4). Catalysed by adenylosuccinate synthase: DMR38_21255.
Step 2: N6-(1,2-Dicarboxyethyl)-AMP => AMP. N6-(1,2-Dicarboxyethyl)-AMP <=> Fumarate + AMP (R01083, EC 4.3.2.2). Catalysed by adenylosuccinate lyase: DMR38_06770.
Step 3: AMP <=> ADP. ATP + AMP <=> 2 ADP (R00127, EC 2.7.4.3). Catalysed by adenylate kinase: DMR38_20240.
Step 4: ADP <=> ATP. Reaction R00331. No gene is listed for this step.

Pyrimidine ribonucleotide biosynthesis, UMP => UDP/UTP,CDP/CTP (module M00052, partly present):
Step 1: UMP <=> UDP. ATP + UMP <=> ADP + UDP (R00158, EC 2.7.4.22). Catalysed by uridylate kinase: DMR38_06605.
Step 2: UDP <=> UTP. Reaction R00156. No gene is listed for this step.
Step 3: UTP => CTP. ATP + UTP + Ammonia <=> ADP + Orthophosphate + CTP (R00571, EC 6.3.4.2). Catalysed by CTP synthase: DMR38_00995. Alternatively: ATP + UTP + L-Glutamine + H2O <=> ADP + Orthophosphate + CTP + L-Glutamate (R00573, EC 6.3.4.2). Catalysed by CTP synthase: DMR38_00995.
Step 4: CTP <=> CDP. Reaction R00570. No gene is listed for this step.

Guanine ribonucleotide degradation, GMP => Urate (module M00959, partly present):
Step 1: GMP => Guanosine. GMP + H2O <=> Guanosine + Orthophosphate (R01227, EC 3.1.3.5). Catalysed by 5'/3'-nucleotidase: surE.
Step 2: Guanosine <=> Guanine. Guanosine + Orthophosphate <=> Guanine + alpha-D-Ribose 1-phosphate (R02147, EC 2.4.2.1). Catalysed by purine-nucleoside phosphorylase: DMR38_10620; purine-nucleoside/S-methyl-5'-thioadenosine phosphorylase / adenosine deaminase: pgeF.
Step 3: Guanine => Xanthine. Guanine + H2O <=> Xanthine + Ammonia (R01676, EC 3.5.4.3). Catalysed by guanine deaminase: guaD (DMR38_12305).
Step 4: Xanthine => Urate. Reaction R02103 (DMR38_12265), as in step 7 of module M00958.

Further reactions:
  ADP => dADP. dADP + Thioredoxin disulfide + H2O <=> Thioredoxin + ADP (R02017, EC 1.17.4.1). Catalysed by ribonucleoside-diphosphate reductase alpha chain: DMR38_03270.
  GDP => dGDP. dGDP + Thioredoxin disulfide + H2O <=> GDP + Thioredoxin (R02019, EC 1.17.4.1). Catalysed by ribonucleoside-diphosphate reductase alpha chain: DMR38_03270.
  CDP => dCDP. dCDP + Thioredoxin disulfide + H2O <=> Thioredoxin + CDP (R02024, EC 1.17.4.1). Catalysed by ribonucleoside-diphosphate reductase alpha chain: DMR38_03270.
  UDP <=> dUDP. dUDP + Thioredoxin disulfide + H2O <=> Thioredoxin + UDP (R02018, EC 1.17.4.1). Catalysed by ribonucleoside-diphosphate reductase alpha chain: DMR38_03270.
  dUTP => dUMP. dUTP + H2O <=> dUMP + Diphosphate (R02100, EC 3.6.1.23). Catalysed by dUTP diphosphatase: DMR38_04690.
  dTMP => dTDP. ATP + dTMP <=> ADP + dTDP (R02094, EC 2.7.4.9). Catalysed by dTMP kinase: DMR38_00620.
  Adenine <=> AMP. AMP + Diphosphate <=> Adenine + 5-Phospho-alpha-D-ribose 1-diphosphate (R00190, EC 2.4.2.7). Catalysed by adenine phosphoribosyltransferase: DMR38_16890.
  Adenine => Hypoxanthine. Adenine + H2O <=> Hypoxanthine + Ammonia (R01244, EC 3.5.4.2). Catalysed by adenine deaminase: ade (DMR38_12295), DMR38_13510, ade (DMR38_15240).
  Hypoxanthine => IMP. IMP + Diphosphate <=> Hypoxanthine + 5-Phospho-alpha-D-ribose 1-diphosphate (R01132, EC 2.4.2.8). Catalysed by hypoxanthine phosphoribosyltransferase: hpt (DMR38_17000), hpt (DMR38_20600).
  dGTP => Deoxyguanosine. dGTP + H2O <=> Deoxyguanosine + Triphosphate (R01856, EC 3.1.5.1). Catalysed by dGTPase: DMR38_01690.
  dGMP => Deoxyguanosine. dGMP + H2O <=> Deoxyguanosine + Orthophosphate (R01968, EC 3.1.3.5). Catalysed by 5'/3'-nucleotidase: surE.
  Deoxyguanosine <=> Guanine. Deoxyguanosine + Orthophosphate <=> Guanine + 2-Deoxy-D-ribose 1-phosphate (R01969, EC 2.4.2.1). Catalysed by purine-nucleoside phosphorylase: DMR38_10620.
  Guanine => GMP. GMP + Diphosphate <=> Guanine + 5-Phospho-alpha-D-ribose 1-diphosphate (R01229, EC 2.4.2.22, 2.4.2.8). Catalysed by hypoxanthine phosphoribosyltransferase: hpt; xanthine phosphoribosyltransferase: DMR38_07730.
  dGMP <=> dGDP. ATP + dGMP <=> ADP + dGDP (R02090, EC 2.7.4.8). Catalysed by guanylate kinase: DMR38_06330.
  Cytosine => Uracil. Cytosine + H2O <=> Uracil + Ammonia (R00974, EC 3.5.4.1). Catalysed by cytosine/creatinine deaminase: codA (DMR38_09820).
  Uracil => UMP. UMP + Diphosphate <=> Uracil + 5-Phospho-alpha-D-ribose 1-diphosphate (R00966, EC 2.4.2.9). Catalysed by uracil phosphoribosyltransferase: DMR38_01055; pyrimidine operon attenuation protein / uracil phosphoribosyltransferase: pyrR (DMR38_05010).
  UMP => Uridine. UMP + H2O <=> Uridine + Orthophosphate (R00963, EC 3.1.3.5). Catalysed by 5'/3'-nucleotidase: surE.
  Uridine => UMP. ATP + Uridine <=> ADP + UMP (R00964, EC 2.7.1.48). Catalysed by uridine kinase: DMR38_01310.
  Uridine => UMP. GTP + Uridine <=> GDP + UMP (R00968, EC 2.7.1.48). Catalysed by uridine kinase: DMR38_01310.
  Uridine <=> Uracil. Uridine + Orthophosphate <=> Uracil + alpha-D-Ribose 1-phosphate (R01876, EC 2.4.2.2). Catalysed by pyrimidine-nucleoside phosphorylase: DMR38_09075.
  CMP => Cytidine. CMP + H2O <=> Cytidine + Orthophosphate (R00511, EC 3.1.3.5). Catalysed by 5'/3'-nucleotidase: surE.
  Cytidine => CMP. ATP + Cytidine <=> ADP + CMP (R00513, EC 2.7.1.48). Catalysed by uridine kinase: DMR38_01310.
  CMP <=> CDP. ATP + CMP <=> ADP + CDP (R00512, EC 2.7.4.25). Catalysed by CMP/dCMP kinase: DMR38_10945.
  Cytidine => CMP. GTP + Cytidine <=> GDP + CMP (R00517, EC 2.7.1.48). Catalysed by uridine kinase: DMR38_01310.
  Cytidine => Uridine. Cytidine + H2O <=> Uridine + Ammonia (R01878, EC 3.5.4.5). Catalysed by cytidine deaminase: DMR38_09055.
  Cytidine <=> Cytosine. Cytidine + Orthophosphate <=> Cytosine + alpha-D-Ribose 1-phosphate (R02296, EC 2.4.2.2). Catalysed by pyrimidine-nucleoside phosphorylase: DMR38_09075.
  dCMP => dUMP. dCMP + H2O <=> dUMP + Ammonia (R01663, EC 3.5.4.12). Catalysed by dCMP deaminase: DMR38_01060.
  dUMP => dUDP. ATP + dUMP <=> ADP + dUDP (R02098, EC 2.7.4.9). Catalysed by dTMP kinase: DMR38_00620.
  dUMP => Deoxyuridine. dUMP + H2O <=> Deoxyuridine + Orthophosphate (R02102, EC 3.1.3.5). Catalysed by 5'/3'-nucleotidase: surE.
  dCMP => Deoxycytidine. dCMP + H2O <=> Deoxycytidine + Orthophosphate (R01664, EC 3.1.3.5). Catalysed by 5'/3'-nucleotidase: surE.
  dCMP <=> dCDP. ATP + dCMP <=> ADP + dCDP (R01665, EC 2.7.4.25). Catalysed by CMP/dCMP kinase: DMR38_10945.
  Deoxycytidine => Deoxyuridine. Deoxycytidine + H2O <=> Deoxyuridine + Ammonia (R02485, EC 3.5.4.5). Catalysed by cytidine deaminase: DMR38_09055.
  dTMP => Thymidine. dTMP + H2O <=> Thymidine + Orthophosphate (R01569, EC 3.1.3.5). Catalysed by 5'/3'-nucleotidase: surE.
  Thymidine <=> Thymine. Thymidine + Orthophosphate <=> Thymine + 2-Deoxy-D-ribose 1-phosphate (R01570, EC 2.4.2.2). Catalysed by pyrimidine-nucleoside phosphorylase: DMR38_09075.
  dTTP => dTMP. dTTP + H2O <=> dTMP + Diphosphate (R11323, EC 3.6.1.-). Catalysed by nucleoside triphosphate pyrophosphatase: DMR38_03440.
  Adenosine <=> Adenine. Adenosine + Orthophosphate <=> Adenine + alpha-D-Ribose 1-phosphate (R01561, EC 2.4.2.1). Catalysed by purine-nucleoside phosphorylase: DMR38_10620; purine-nucleoside/S-methyl-5'-thioadenosine phosphorylase / adenosine deaminase: pgeF.
  Xanthine => Xanthosine 5'-phosphate. Xanthosine 5'-phosphate + Diphosphate <=> Xanthine + 5-Phospho-alpha-D-ribose 1-diphosphate (R02142, EC 2.4.2.22, 2.4.2.8). Catalysed by hypoxanthine phosphoribosyltransferase: hpt; xanthine phosphoribosyltransferase: DMR38_07730.
  Xanthosine 5'-phosphate => Xanthosine. Xanthosine 5'-phosphate + H2O <=> Xanthosine + Orthophosphate (R02719, EC 3.1.3.5). Catalysed by 5'/3'-nucleotidase: surE.
  Xanthosine <=> Xanthine. Xanthosine + Orthophosphate <=> Xanthine + alpha-D-Ribose 1-phosphate (R02297, EC 2.4.2.1). Catalysed by purine-nucleoside phosphorylase: DMR38_10620.
  ATP => ADP. ATP + H2O <=> ADP + Orthophosphate (R00086, EC 3.6.1.15). Catalysed by nucleoside-triphosphatase: DMR38_08510.
  ATP => dATP. ATP + Formate <=> dATP + CO2 + H2O (R11634, EC 1.1.98.6). Catalysed by ribonucleoside-triphosphate reductase (formate): DMR38_00815.
  GTP => dGTP. GTP + Formate <=> dGTP + CO2 + H2O (R11633, EC 1.1.98.6). Catalysed by ribonucleoside-triphosphate reductase (formate): DMR38_00815.
  UTP => UMP. UTP + H2O <=> UMP + Diphosphate (R00662, EC 3.6.1.-). Catalysed by nucleoside triphosphate pyrophosphatase: DMR38_03440.
  UTP => dUTP. UTP + Formate <=> dUTP + CO2 + H2O (R11635, EC 1.1.98.6). Catalysed by ribonucleoside-triphosphate reductase (formate): DMR38_00815.
  CTP => CMP. CTP + H2O <=> CMP + Diphosphate (R00515, EC 3.6.1.-). Catalysed by nucleoside triphosphate pyrophosphatase: DMR38_03440.
  CTP => dCTP. CTP + Formate <=> dCTP + CO2 + H2O (R11636, EC 1.1.98.6). Catalysed by ribonucleoside-triphosphate reductase (formate): DMR38_00815.
  XTP => Xanthosine 5'-phosphate. XTP + H2O <=> Xanthosine 5'-phosphate + Diphosphate (R02720, EC 3.6.1.66). Catalysed by XTP/dITP diphosphohydrolase: DMR38_18405.
  dITP => 2'-Deoxyinosine 5'-phosphate. dITP + H2O <=> 2'-Deoxyinosine 5'-phosphate + Diphosphate (R03531, EC 3.6.1.66). Catalysed by XTP/dITP diphosphohydrolase: DMR38_18405.
  2'-Deoxyinosine 5'-phosphate => Deoxyinosine. 2'-Deoxyinosine 5'-phosphate + H2O <=> Deoxyinosine + Orthophosphate (R12958, EC 3.1.3.5). Catalysed by 5'/3'-nucleotidase: surE.
  Deoxyinosine <=> Hypoxanthine. Deoxyinosine + Orthophosphate <=> Hypoxanthine + 2-Deoxy-D-ribose 1-phosphate (R02748, EC 2.4.2.1). Catalysed by purine-nucleoside phosphorylase: DMR38_10620.
  dAMP <=> dADP. ATP + dAMP <=> ADP + dADP (R01547, EC 2.7.4.3). Catalysed by adenylate kinase: DMR38_20240.
  dAMP => Deoxyadenosine. dAMP + H2O <=> Deoxyadenosine + Orthophosphate (R02088, EC 3.1.3.5). Catalysed by 5'/3'-nucleotidase: surE.
  Deoxyadenosine => Deoxyinosine. Deoxyadenosine + H2O <=> Deoxyinosine + Ammonia (R02556, EC 3.5.4.4). Catalysed by adenosine deaminase: DMR38_14375.
  Deoxyadenosine <=> Adenine. Deoxyadenosine + Orthophosphate <=> Adenine + 2-Deoxy-D-ribose 1-phosphate (R02557, EC 2.4.2.1). Catalysed by purine-nucleoside phosphorylase: DMR38_10620.
